# Carbapenem biosynthesis - Alteromonas sp. RW2A1
KEGG pathway altr00332
Organism: Alteromonas sp. RW2A1 (Prokaryotes > Bacteria > other Gammaproteobacteria > Alteromonas)
Genes are placed on KEGG's reference pathway by orthology. The organism may not use every step.
Class: Metabolism > Biosynthesis of other secondary metabolites

Reactions:
L-Glutamate => L-Glutamyl 5-phosphate. ATP + L-Glutamate <=> ADP + L-Glutamyl 5-phosphate (R00239, EC 2.7.2.11). Catalysed by glutamate 5-kinase: BM528_06025, BM528_17775.
L-Glutamyl 5-phosphate => L-Glutamate 5-semialdehyde. L-Glutamate 5-semialdehyde + Orthophosphate + NADP+ <=> L-Glutamyl 5-phosphate + NADPH + H+ (R03313, EC 1.2.1.41). Catalysed by glutamate-5-semialdehyde dehydrogenase: BM528_06020.
